Cryptococcus_gattii_wm276_gca_000185945.ASM18594v1-O--164.20841096253662 (zoey-rw/soil_microbe_GEMs): Transport
Organism: Cryptococcus gattii WM276
307 reactions and 1 gene.
The model file names no subsystems; reactions are grouped by the subsystem or pathway that their identifiers have in BiGG, VMH, KEGG or MetaCyc, so a group may be only a fragment of its pathway.

1. ATP maintenance (3.6.1.5|3.6.3.6) (UF01847_CE), EC 3.6.3.17
   ATP(4-) [cytosol] + H2O [cytosol] → ADP(3-) [cytosol] + H+ [extracellular] + phosphate [cytosol]
   Genes: ADV23658

2. hydrogenphosphate export (UF03457_TCE)
   ATP(4-) [cytosol] + H2O [cytosol] + sphinganine(1+) [cytosol] ⇌ ADP(3-) [cytosol] + H+ [cytosol] + phosphate [cytosol] + sphinganine(1+) [extracellular]

3. artificial (UF02410_CM)
   0.026 cardiolipin 1 g (monounsaturated) [mitochondrion] + 0.0145 phosphatidate 1 g (monounsaturated) [cytosol] + 0.3946 Phosphocholine 1 g (monounsaturated) [cytosol] + 0.3372 phosphatidylethanolamine 1 g (monounsaturated) [cytosol] + 0.0425 phosphoserine 1 g (monounsaturated) [cytosol] + 0.1853 1-phosphatidyl-1D-myo-inositol 1 gram (monounsaturated) [cytosol] → phospholipid 1 g [cytosol]

4. ash 1 g export (UF02549_TCE)
   ash 1 g [extracellular] → ash 1 g [cytosol]

5. butanoate transport (UF02912_TCM)
   butyrate [cytosol] ⇌ butyrate [mitochondrion]

6. L-carnitine/O-acetyl-L-carnitine transport (UF02936_TMX)
   O-acetyl-L-carnitine [peroxisome] + L-carnitine [mitochondrion] ⇌ O-acetyl-L-carnitine [mitochondrion] + L-carnitine [peroxisome]

7. L-carnitine/O-acetyl-L-carnitine transport (UF02936_TCM)
   O-acetyl-L-carnitine [cytosol] + L-carnitine [mitochondrion] ⇌ O-acetyl-L-carnitine [mitochondrion] + L-carnitine [cytosol]

8. L-carnitine/O-acetyl-L-carnitine transport (UF02936_TCX)
   O-acetyl-L-carnitine [peroxisome] + L-carnitine [cytosol] ⇌ O-acetyl-L-carnitine [cytosol] + L-carnitine [peroxisome]

9. L-carnitine transport (UF03230_TCX)
   L-carnitine [cytosol] ⇌ L-carnitine [peroxisome]

10. L-carnitine/O-propanoylcarnitine transport (UF03434_TCM)
   L-carnitine [mitochondrion] + O-propanoylcarnitine [cytosol] ⇌ L-carnitine [cytosol] + O-propanoylcarnitine [mitochondrion]

11. hydrogencarbonate transport (UF02956_TCN)
   hydrogencarbonate [nucleus] ⇌ hydrogencarbonate [cytosol]

12. furfuryl alcohol export (UF02958_TCE)
   furfuryl alcohol [cytosol] ⇌ furfuryl alcohol [extracellular]

13. glycerone phosphate(2-) transport (UF02968_TCX)
   glycerone phosphate [cytosol] ⇌ glycerone phosphate [peroxisome]

14. (9Z)-hexadecenoate export (UF02972_TCE)
   (9Z)-hexadecenoate [cytosol] ⇌ (9Z)-hexadecenoate [extracellular]

15. hexadecanoate export (UF02978_TCE)
   palmitate [cytosol] ⇌ palmitate [extracellular]

16. tetradecanoate export (UF02982_TCE)
   tetradecanoate [cytosol] ⇌ tetradecanoate [extracellular]

17. (10E)-heptadecenoate export (UF02984_TCE)
   (10E)-heptadecenoate [cytosol] ⇌ (10E)-heptadecenoate [extracellular]

18. torularhodin export (UF03000_TCE)
   torularhodin [cytosol] ⇌ torularhodin [extracellular]

19. torulene export (UF03001_TCE)
   torulene [cytosol] ⇌ torulene [extracellular]

20. S-adenosyl-4-methylthio-2-oxobutanoate export (UF03002_TCE)
   S-adenosyl-4-methylthio-2-oxobutanoate [cytosol] ⇌ S-adenosyl-4-methylthio-2-oxobutanoate [extracellular]

21. Ergosterol export (UF03007_TCE)
   ergosterol [extracellular] ⇌ ergosterol [cytosol]

22. ergosterol transport (UF03007_TCR)
   ergosterol [cytosol] ⇌ ergosterol [endoplasmic reticulum]

23. zymosterol ester export (UF03011_TCE)
   zymosterol ester [extracellular] ⇌ zymosterol ester [cytosol]

24. siroheme export (UF03017_TCE)
   siroheme(8-) [cytosol] ⇌ siroheme(8-) [extracellular]

25. ferricytochrome c transport (UF03019_TCM)
   ferricytochrome c [cytosol] ⇌ ferricytochrome c [mitochondrion]

26. ferrocytochrome c transport (UF03021_TCM)
   ferrocytochrome c [cytosol] ⇌ ferrocytochrome c [mitochondrion]

27. D-threitol export (UF03022_TCE)
   D-threitol [cytosol] ⇌ D-threitol [extracellular]

28. L-threitol export (UF03023_TCE)
   L-threitol [cytosol] ⇌ L-threitol [extracellular]

29. Lycopene export (UF03024_TCE)
   lycopene [cytosol] ⇌ lycopene [extracellular]

30. butan-1-ol export (UF03027_TCE)
   butan-1-ol [cytosol] ⇌ butan-1-ol [extracellular]

31. octanoate transport (UF03028_TCM)
   octanoate [cytosol] ⇌ octanoate [mitochondrion]

32. dihydrofolate(2-) transport (UF03030_TCM)
   dihydrofolate(2-) [cytosol] ⇌ dihydrofolate(2-) [mitochondrion]

33. folate export (UF03032_TCE)
   folate(2-) [cytosol] ⇌ folate(2-) [extracellular]

34. folate transport (UF03032_TCM)
   folate(2-) [cytosol] ⇌ folate(2-) [mitochondrion]

35. tetrahydropteroyl di-L-glutamate export (UF03033_TCE)
   tetrahydropteroyl di-L-glutamate [cytosol] ⇌ tetrahydropteroyl di-L-glutamate [extracellular]

36. 2.5-furandimethanol export (UF03037_TCE)
   2,5-furandimethanol [cytosol] ⇌ 2,5-furandimethanol [extracellular]

37. pseudouridine export (UF03041_TCE)
   pseudouridine [cytosol] ⇌ pseudouridine [extracellular]

38. coniferol export (UF03042_TCE)
   coniferol [cytosol] ⇌ coniferol [extracellular]

39. guaiacol export (UF03044_TCE)
   guaiacol [cytosol] ⇌ guaiacol [extracellular]

40. putrescine export (UF03060_TCE)
   putrescine [cytosol] ⇌ putrescine [extracellular]

41. acyl-CoA transport (UF03062_TCM)
   acyl-CoA [cytosol] ⇌ acyl-CoA [mitochondrion]

42. oxaloacetate(2-) transport (UF03065_TCX)
   oxaloacetate(2-) [cytosol] ⇌ oxaloacetate(2-) [peroxisome]

43. 1.2-diacyl-sn-glycerol transport (UF03067_TCM)
   1,2-diacyl-sn-glycerol [cytosol] ⇌ 1,2-diacyl-sn-glycerol [mitochondrion]

44. furfural export (UF03072_TCE)
   furfural [cytosol] ⇌ furfural [extracellular]

45. acyl-CoA transport to peroxisome (UF03094_TCX)
   (10E)-heptadecenoyl-CoA [cytosol] + ATP(4-) [cytosol] + 2 H2O [cytosol] → (10E)-heptadecenoate [peroxisome] + ADP(3-) [cytosol] + coenzyme A(4-) [peroxisome] + phosphate [cytosol] + 2 H+ [cytosol]

46. coenzyme A(4-) transport (UF03228_TCX)
   coenzyme A(4-) [cytosol] ⇌ coenzyme A(4-) [peroxisome]

47. 10-formyltetrahydrofolate(2-) transport (UF03102_TCM)
   10-formyltetrahydrofolate(2-) [mitochondrion] ⇌ 10-formyltetrahydrofolate(2-) [cytosol]

48. meso-butane-2.3-diol export (UF03104_TCE)
   meso-butane-2,3-diol [cytosol] ⇌ meso-butane-2,3-diol [extracellular]

49. salicyl alcohol export (UF03107_TCE)
   salicyl alcohol [extracellular] ⇌ salicyl alcohol [cytosol]

50. 2-Methylbutanal export (UF03110_TCE)
   2-Methylbutanal [cytosol] ⇌ 2-methylbutanal [extracellular]

51. 2-methylbutan-1-ol export (UF03111_TCE)
   2-methylbutan-1-ol [cytosol] ⇌ 2-methylbutan-1-ol [extracellular]

52. 2-Oxobutanoate export (UF03114_TCE)
   2-oxobutanoate [cytosol] ⇌ 2-oxobutanoate [extracellular]

53. 2-Oxobutanoate transport (UF03114_TCM)
   2-oxobutanoate [cytosol] ⇌ 2-oxobutanoate [mitochondrion]

54. 2-Phenylethanol export (UF03117_TCE)
   2-phenylethanol [cytosol] ⇌ 2-phenylethanol [extracellular]

55. 3.4-dihydroxybenzoate export (UF03118_TCE)
   3,4-dihydroxybenzoate [extracellular] ⇌ 3,4-dihydroxybenzoate [cytosol]

56. 3.4-dihydroxybenzoate transport (UF03118_TCM)
   3,4-dihydroxybenzoate [cytosol] ⇌ 3,4-dihydroxybenzoate [mitochondrion]

57. 3-Carboxy-3-hydroxy-4-methylpentanoate export (UF03122_TCE)
   3-carboxy-3-hydroxy-4-methylpentanoate [cytosol] ⇌ 3-carboxy-3-hydroxy-4-methylpentanoate [extracellular]

58. 3-Carboxy-3-hydroxy-4-methylpentanoate transport (UF03123_TCM)
   3-carboxy-3-hydroxy-4-methylpentanoate [cytosol] + H+ [cytosol] ⇌ 3-Carboxy-3-hydroxy-4-methylpentanoate [mitochondrion] + H+ [mitochondrion]

59. 3-Methylbutanoate export (UF03128_TCE)
   3-methylbutanoate [cytosol] + H+ [cytosol] ⇌ 3-methylbutanoate [extracellular] + H+ [extracellular]

60. (S)-3-methyl-2-oxopentanoate export (UF03131_TCE)
   (S)-3-methyl-2-oxopentanoate [extracellular] ⇌ (S)-3-methyl-2-oxopentanoate [cytosol]

61. 3-methylthiopropanal export (UF03132_TCE)
   3-methylthiopropanal [cytosol] ⇌ 3-methylthiopropanal [extracellular]

62. 3-(methylthio)propionate export (UF03133_TCE)
   H+ [cytosol] + 3-(methylthio)propionate [cytosol] ⇌ H+ [extracellular] + 3-(methylthio)propionate [extracellular]

63. 4-ammoniobutanal export (UF03136_TCE)
   4-ammoniobutanal [cytosol] ⇌ 4-ammoniobutanal [extracellular]

64. 4-ethylphenol export (UF03139_TCE)
   4-ethylphenol [extracellular] ⇌ 4-ethylphenol [cytosol]

65. (4-hydroxyphenyl)acetaldehyde export (UF03143_TCE)
   (4-hydroxyphenyl)acetaldehyde [cytosol] ⇌ (4-hydroxyphenyl)acetaldehyde [extracellular]

66. 4-Methyl-2-oxopentanoate transport (UF03145_TCM)
   4-methyl-2-oxopentanoate [cytosol] ⇌ 4-methyl-2-oxopentanoate [mitochondrion]

67. 5aop_e export (UF03147_TCE)
   5-amino-4-oxopentanoate [cytosol] ⇌ 5-amino-4-oxopentanoate [extracellular]

68. 5-amino-4-oxopentanoate transport (UF03147_TCM)
   5-amino-4-oxopentanoate [cytosol] ⇌ 5-amino-4-oxopentanoate [mitochondrion]

69. 8-amino-7-oxononanoic acid zwitterion export (UF03148_TCE)
   8-amino-7-oxononanoic acid zwitterion [extracellular] + H+ [extracellular] ⇌ 8-amino-7-oxononanoic acid zwitterion [cytosol] + H+ [cytosol]

70. D-arabinitol export (UF03149_TCE)
   D-arabinitol [extracellular] ⇌ D-arabinitol [cytosol]

71. L-arabinitol export (UF03150_TCE)
   L-arabinitol [extracellular] ⇌ L-arabinitol [cytosol]

72. 4-aminobutanoate export (UF03151_TCE)
   4-aminobutanoate [extracellular] + H+ [extracellular] ⇌ 4-aminobutanoate [cytosol] + H+ [cytosol]

73. 4-aminobutanoate transport (UF03137_TCM)
   4-aminobutanoate [cytosol] ⇌ 4-aminobutanoate [mitochondrion]

74. Acetoacetate export (UF03153_TCE)
   acetoacetate [cytosol] ⇌ acetoacetate [extracellular]

75. Acetoacetate transport (UF03153_TCM)
   acetoacetate [cytosol] ⇌ acetoacetate [mitochondrion]

76. Acetaldehyde transport (UF03155_TCM)
   acetaldehyde [mitochondrion] ⇌ acetaldehyde [cytosol]

77. Acetaldehyde export (UF03155_TCE)
   acetaldehyde [cytosol] ⇌ acetaldehyde [extracellular]

78. N-Acetyl-D-glucosamine export (UF03158_TCE)
   N-acetyl-D-glucosamine [extracellular] ⇌ N-acetyl-D-glucosamine [cytosol]

79. holo-[acp] transport (UF03159_TCM)
   holo-[acp] [mitochondrion] ⇌ holo-[acp] [cytosol]

80. Acetate export (UF03160_TCE)
   acetate [cytosol] ⇌ acetate [extracellular]

81. (R)-Acetoin export (UF03161_TCE)
   (R)-acetoin [cytosol] ⇌ (R)-acetoin [extracellular]

82. Adenine export (UF03164_TCE)
   adenine [extracellular] + H+ [extracellular] ⇌ adenine [cytosol] + H+ [cytosol]

83. Adenosine export (UF03165_TCE)
   adenosine [extracellular] + H+ [extracellular] ⇌ adenosine [cytosol] + H+ [cytosol]

84. D-Galactosyl-(1->3)-1D-myo-inositol export (UF03168_TCE)
   alpha-D-galactosyl-(1->3)-1D-myo-inositol [cytosol] ⇌ alpha-D-galactosyl-(1->3)-1D-myo-inositol [extracellular]

85. S-adenosyl-L-homocysteine zwitterion transport (UF03170_TCM)
   S-adenosyl-L-homocysteine zwitterion [cytosol] ⇌ S-adenosyl-L-homocysteine zwitterion [mitochondrion]

86. 2-oxoglutarate(2-) export (UF03173_TCE)
   2-oxoglutarate [extracellular] + H+ [extracellular] ⇌ 2-oxoglutarate [cytosol] + H+ [cytosol]

87. 2-oxoglutarate(2-)/2-oxoadipate(2-) transport (UF03116_TCM)
   2-oxoadipate(2-) [mitochondrion] + 2-oxoglutarate [cytosol] ⇌ 2-oxoadipate(2-) [cytosol] + 2-oxoglutarate [mitochondrion]

88. 2-oxoglutarate(2-)/(S)-malate(2-) transport (UF03172_TCM)
   2-oxoglutarate [cytosol] + (S)-malate [mitochondrion] ⇌ 2-oxoglutarate [mitochondrion] + (S)-malate [cytosol]

89. (S)-malate(2-)/citrate(3-) transport (UF03220_TCM)
   citrate(3-) [cytosol] + (S)-malate [mitochondrion] ⇌ citrate(3-) [mitochondrion] + (S)-malate [cytosol]

90. citrate/isocitric acid transport (UF03222_TCM)
   citrate(3-) [cytosol] + isocitric acid [mitochondrion] ⇌ citrate(3-) [mitochondrion] + isocitric acid [cytosol]

91. isocitric acid transport (UF02970_TCX)
   isocitric acid [cytosol] ⇌ isocitric acid [peroxisome]

92. citrate/isocitric acid transport (UF03222_TCX)
   citrate(3-) [cytosol] + isocitric acid [peroxisome] ⇌ citrate(3-) [peroxisome] + isocitric acid [cytosol]

93. isocitric acid export (UF03334_TCE)
   H+ [extracellular] + isocitric acid [extracellular] ⇌ H+ [cytosol] + isocitric acid [cytosol]

94. (S)-malate(2-) transport (UF03242_TCM)
   (S)-malate [cytosol] + succinate(2-) [mitochondrion] ⇌ (S)-malate [mitochondrion] + succinate(2-) [cytosol]

95. succinate(2-) export (UF03464_TCE)
   2 H+ [extracellular] + succinate(2-) [extracellular] ⇌ 2 H+ [cytosol] + succinate(2-) [cytosol]

96. succinate(2-) transport (UF03465_TCM)
   phosphate [mitochondrion] + succinate(2-) [cytosol] → phosphate [cytosol] + succinate(2-) [mitochondrion]

97. succinate(2-) transport (1.3.99.1) (UF03466_TCM)
   fumarate(2-) [mitochondrion] + succinate(2-) [cytosol] ⇌ fumarate(2-) [cytosol] + succinate(2-) [mitochondrion]

98. fumarate(2-) export (UF03278_TCE)
   fumarate(2-) [extracellular] + 2 H+ [extracellular] ⇌ fumarate(2-) [cytosol] + 2 H+ [cytosol]

99. 2-oxoglutarate(2-) transport (UF03174_TCX)
   2-oxoglutarate [cytosol] ⇌ 2-oxoglutarate [peroxisome]

100. L-alanine zwitterion export (UF03175_TCE)
   L-alanine zwitterion [extracellular] + H+ [extracellular] ⇌ L-alanine zwitterion [cytosol] + H+ [cytosol]

101. L-alanine zwitterion transport (UF03176_TCM)
   L-alanine zwitterion [mitochondrion] → L-alanine zwitterion [cytosol]

102. S-adenosyl-L-methionine zwitterion export (UF03189_TCE)
   S-adenosyl-L-methionine zwitterion [extracellular] + H+ [extracellular] ⇌ S-adenosyl-L-methionine zwitterion [cytosol] + H+ [cytosol]

103. L-argininium(1+) export (UF03195_TCE)
   L-argininium [extracellular] + H+ [extracellular] ⇌ L-argininium [cytosol] + H+ [cytosol]

104. L-asparagine zwitterion export (UF03196_TCE)
   L-asparagine zwitterion [extracellular] + H+ [extracellular] ⇌ L-asparagine zwitterion [cytosol] + H+ [cytosol]

105. L-aspartate(1-) export (UF03199_TCE)
   L-aspartate [extracellular] + 2 H+ [extracellular] ⇌ L-aspartate [cytosol] + 2 H+ [cytosol]

106. L-glutamate(1-) transport (UF03198_TCM)
   L-aspartate [mitochondrion] + L-glutamate [cytosol] ⇌ L-aspartate [cytosol] + L-glutamate [mitochondrion]

107. L-glutamate(1-) transport (UF03198_TCX)
   L-aspartate [cytosol] + L-glutamate [peroxisome] ⇌ L-aspartate [peroxisome] + L-glutamate [cytosol]

108. L-glutamate(1-) export (UF03291_TCE)
   L-glutamate [extracellular] + 2 H+ [extracellular] ⇌ L-glutamate [cytosol] + 2 H+ [cytosol]

109. L-glutamate(1-) transport (UF03292_TCM)
   L-glutamate [cytosol] ⇌ L-glutamate [mitochondrion]

110. transport (UF03200_TCX)
   AMP(2-) [peroxisome] + ATP(4-) [cytosol] ⇌ AMP(2-) [cytosol] + ATP(4-) [peroxisome]

111. beta-alanine zwitterion export (UF03201_TCE)
   beta-alanine zwitterion [extracellular] + H+ [extracellular] ⇌ beta-alanine zwitterion [cytosol] + H+ [cytosol]

112. betaine aldehyde export (UF03202_TCE)
   betaine aldehyde [extracellular] ⇌ betaine aldehyde [cytosol]

113. Galactosylglycerol export (UF03203_TCE)
   3-beta-D-galactosyl-sn-glycerol [cytosol] ⇌ 3-beta-D-galactosyl-sn-glycerol [extracellular]

114. (R.R)-butane-2.3-diol export (UF03204_TCE)
   (R,R)-butane-2,3-diol [cytosol] ⇌ (R,R)-butane-2,3-diol [extracellular]

115. biotin export (UF03205_TCE)
   biotinate [extracellular] + H+ [extracellular] ⇌ biotinate [cytosol] + H+ [cytosol]

116. butyrate export (UF03206_TCE)
   butyrate [cytosol] + H+ [cytosol] ⇌ butyrate [extracellular] + H+ [extracellular]

117. benzyl alcohol export (UF03207_TCE)
   benzyl alcohol [extracellular] ⇌ benzyl alcohol [cytosol]

118. benzaldehyde export (UF03208_TCE)
   benzaldehyde [cytosol] ⇌ benzaldehyde [extracellular]

119. catechol export (UF03210_TCE)
   Catechol [extracellular] ⇌ Catechol [cytosol]

120. chitin export (UF03212_TCE)
   Chitin monomer [extracellular] ⇌ Chitin monomer [cytosol]

121. Cholesterol ester export (UF03214_TCE)
   cholesterol ester [cytosol] ⇌ cholesterol ester [extracellular]

122. Cholesterol export (UF03215_TCE)
   cholesterol [cytosol] ⇌ cholesterol [extracellular]

123. choline export (UF03216_TCE)
   choline [extracellular] ⇌ choline [cytosol]

124. citrate(3-) export (UF03219_TCE)
   citrate(3-) [extracellular] + H+ [extracellular] ⇌ citrate(3-) [cytosol] + H+ [cytosol]

125. CMP(2-) export (UF03223_TCE)
   CMP(2-) [extracellular] + H+ [extracellular] ⇌ CMP(2-) [cytosol] + H+ [cytosol]

126. carbon dioxide export (UF03227_TCE)
   CO2 [extracellular] ⇌ CO2 [cytosol]

127. carbon dioxide transport (UF03227_TCM)
   CO2 [cytosol] ⇌ CO2 [mitochondrion]

128. carbon dioxide transport (UF03227_TCN)
   CO2 [nucleus] ⇌ CO2 [cytosol]

129. carbon dioxide transport (UF03227_TCX)
   CO2 [cytosol] ⇌ CO2 [peroxisome]

130. cytosine export (UF03231_TCE)
   cytosine [extracellular] + H+ [extracellular] ⇌ cytosine [cytosol] + H+ [cytosol]

131. L-cysteine zwitterion export (UF03233_TCE)
   L-cysteine zwitterion [extracellular] + H+ [extracellular] ⇌ L-cysteine zwitterion [cytosol] + H+ [cytosol]

132. L-cystathionine dizwitterion export (UF03234_TCE)
   L-cystathionine dizwitterion [extracellular] ⇌ L-cystathionine dizwitterion [cytosol]

133. Cytidine export (UF03235_TCE)
   cytidine [extracellular] + H+ [extracellular] ⇌ cytidine [cytosol] + H+ [cytosol]

134. 2'-deoxyadenosine export (UF03236_TCE)
   2'-deoxyadenosine [extracellular] + H+ [extracellular] ⇌ 2'-deoxyadenosine [cytosol] + H+ [cytosol]

135. D-alanine zwitterion export (UF03237_TCE)
   D-alanine zwitterion [extracellular] + H+ [extracellular] ⇌ D-alanine zwitterion [cytosol] + H+ [cytosol]

136. 7.8-diaminononanoate cation export (UF03238_TCE)
   7,8-diaminononanoate cation [extracellular] + H+ [extracellular] ⇌ 7,8-diaminononanoate cation [cytosol] + H+ [cytosol]

137. 2'-deoxycytidine export (UF03239_TCE)
   2'-deoxycytidine [extracellular] + H+ [extracellular] ⇌ 2'-deoxycytidine [cytosol] + H+ [cytosol]

138. 2'-deoxyguanosine export (UF03240_TCE)
   2'-deoxyguanosine [extracellular] + H+ [extracellular] ⇌ 2'-deoxyguanosine [cytosol] + H+ [cytosol]

139. Dihydroxyacetone export (UF03241_TCE)
   dihydroxyacetone [cytosol] ⇌ dihydroxyacetone [extracellular]

140. (R)-lactate export (UF03245_TCE)
   H+ [extracellular] + (R)-lactate [extracellular] ⇌ H+ [cytosol] + (R)-lactate [cytosol]

141. (R)-lactate transport (UF02971_TCX)
   (R)-lactate [cytosol] ⇌ (R)-lactate [peroxisome]

142. (R)-lactate transport (UF03245_TCM)
   H+ [cytosol] + (R)-lactate [cytosol] ⇌ H+ [mitochondrion] + (R)-lactate [mitochondrion]

143. N-dimethylethanolamine export (UF03248_TCE)
   N,N-dimethylethanolamine [extracellular] ⇌ N,N-dimethylethanolamine [cytosol]

144. N.N-dimethylglycine zwitterion export (UF03249_TCE)
   N,N-dimethylglycine zwitterion [extracellular] ⇌ N,N-dimethylglycine zwitterion [cytosol]

145. dTMP(2-) export (UF03251_TCE)
   dTMP(2-) [cytosol] ⇌ dTMP(2-) [extracellular]

146. dTTP(4-) export (UF03252_TCE)
   dTTP(4-) [extracellular] ⇌ dTTP(4-) [cytosol]

147. Epimelibiose export (UF03255_TCE)
   epimelibiose [cytosol] ⇌ epimelibiose [extracellular]

148. D-erythrose export (UF03257_TCE)
   D-erythrose [cytosol] ⇌ D-erythrose [extracellular]

149. L-erythrulose export (UF03259_TCE)
   L-erythrulose [cytosol] ⇌ L-erythrulose [extracellular]

150. erythritol export (UF03260_TCE)
   erythritol [cytosol] ⇌ erythritol [extracellular]

151. ethanolaminium(1+) export (UF03261_TCE)
   ethanolaminium(1+) [cytosol] ⇌ ethanolaminium(1+) [extracellular]

152. ethylene glycol export (UF03262_TCE)
   ethylene glycol [extracellular] ⇌ ethylene glycol [cytosol]

153. Ethanol export (UF03263_TCE)
   ethanol [cytosol] ⇌ ethanol [extracellular]

154. ethanol transport (UF03263_TCM)
   ethanol [cytosol] ⇌ ethanol [mitochondrion]

155. octanoyl-[acp] transport (UF03266_TCM)
   octanoyl-[acp] [mitochondrion] → octanoyl-[acp] [cytosol]

156. iron(2+) export (UF03267_TCE)
   iron(2+) [extracellular] + 2 H+ [extracellular] ⇌ iron(2+) [cytosol] + 2 H+ [cytosol]

157. Formate export (UF03271_TCE)
   formate [extracellular] ⇌ formate [cytosol]

158. Formate transport (UF03271_TCM)
   formate [mitochondrion] ⇌ formate [cytosol]

159. D-Fructose export (UF03275_TCE)
   D-fructose [extracellular] ⇌ D-fructose [cytosol]

160. D-Fructose export (UF03276_TCE)
   D-fructose [extracellular] + H+ [extracellular] ⇌ D-fructose [cytosol] + H+ [cytosol]

161. sn-Glycero-3-phosphocholine export (UF03279_TCE)
   sn-glycero-3-phosphocholine [extracellular] ⇌ sn-glycero-3-phosphocholine [cytosol]

162. D-galactopyranose export (UF03281_TCE)
   D-galactopyranose [extracellular] ⇌ D-galactopyranose [cytosol]

163. D-glucosamine(1+) export (UF03284_TCE)
   D-glucosamine(1+) [extracellular] ⇌ D-glucosamine(1+) [cytosol]

164. gentiobiose export (UF03285_TCE)
   gentiobiose [extracellular] ⇌ gentiobiose [cytosol]

165. Glycolaldehyde export (UF03286_TCE)
   glycolaldehyde [extracellular] ⇌ glycolaldehyde [cytosol]

166. D-glucose export (UF03288_TCE)
   alpha-D-glucose [extracellular] ⇌ alpha-D-glucose [cytosol]

167. L-glutamine zwitterion export (UF03290_TCE)
   L-glutamine zwitterion [extracellular] + H+ [extracellular] ⇌ L-glutamine zwitterion [cytosol] + H+ [cytosol]

168. Glyoxylate export (UF03294_TCE)
   glyoxylate [cytosol] + H+ [cytosol] ⇌ glyoxylate [extracellular] + H+ [extracellular]

169. Glyoxylate transport (UF03295_TCM)
   glyoxylate [cytosol] ⇌ glyoxylate [mitochondrion]

170. Glyoxylate transport (UF03295_TCX)
   glyoxylate [cytosol] ⇌ glyoxylate [peroxisome]

171. Glycine betaine export (UF03296_TCE)
   glycine betaine [extracellular] + H+ [extracellular] ⇌ glycine betaine [cytosol] + H+ [cytosol]

172. sn-glycerol 3-phosphate(2-) transport (UF03297_TCM)
   sn-glycerol 3-phosphate(2-) [cytosol] → sn-glycerol 3-phosphate(2-) [mitochondrion]

173. glycogen export (UF03299_TCE)
   Glycogen C6H10O5 [extracellular] ⇌ Glycogen C6H10O5 [cytosol]

174. D-glycerate export (UF03300_TCE)
   D-glycerate [cytosol] ⇌ D-glycerate [extracellular]

175. Glycerol export (UF03302_TCE)
   glycerol [cytosol] ⇌ glycerol [extracellular]

176. glycine zwitterion export (UF03303_TCE)
   glycine zwitterion [extracellular] + H+ [extracellular] ⇌ glycine zwitterion [cytosol] + H+ [cytosol]

177. glycine zwitterion transport (UF03304_TCM)
   glycine zwitterion [cytosol] ⇌ glycine zwitterion [mitochondrion]

178. Guanosine export (UF03306_TCE)
   guanosine [extracellular] + H+ [extracellular] ⇌ guanosine [cytosol] + H+ [cytosol]

179. Reduced glutathione export (UF03309_TCE)
   reduced glutathione [extracellular] ⇌ reduced glutathione [cytosol]

180. Guanine export (UF03310_TCE)
   guanine [extracellular] + H+ [extracellular] ⇌ guanine [cytosol] + H+ [cytosol]

181. water export (UF03314_TCE)
   H2O [extracellular] ⇌ H2O [cytosol]

182. water transport (UF03314_TCM)
   H2O [cytosol] ⇌ H2O [mitochondrion]

183. water transport (UF03314_TCN)
   H2O [nucleus] ⇌ H2O [cytosol]

184. water transport (UF03314_TCR)
   H2O [cytosol] ⇌ H2O [endoplasmic reticulum]

185. water transport (UF03314_TCX)
   H2O [peroxisome] ⇌ H2O [cytosol]

186. Hydrogen sulfide transport (UF03315_TCM)
   hydrogen sulfide [cytosol] ⇌ hydrogen sulfide [mitochondrion]

187. L-histidine zwitterion export (UF03320_TCE)
   H+ [extracellular] + L-histidine zwitterion [extracellular] ⇌ H+ [cytosol] + L-histidine zwitterion [cytosol]

188. 5-hydroxymethylfurfural export (UF03321_TCE)
   5-hydroxymethylfurfural [extracellular] ⇌ 5-hydroxymethylfurfural [cytosol]

189. D-Ribulose export (UF03323_TCE)
   D-ribulose [extracellular] ⇌ D-ribulose [cytosol]

190. isoamyl acetate export (UF03329_TCE)
   isoamyl acetate [cytosol] ⇌ isoamyl acetate [extracellular]

191. isoamylol export (UF03330_TCE)
   isoamylol [cytosol] ⇌ isoamylol [extracellular]

192. isobutanol export (UF03332_TCE)
   isobutanol [cytosol] ⇌ isobutanol [extracellular]

193. 3-(indol-3-yl)pyruvate export (UF03342_TCE)
   3-(indol-3-yl)pyruvate [extracellular] ⇌ 3-(indol-3-yl)pyruvate [cytosol]

194. myo-Inositol export (UF03344_TCE)
   myo-inositol [extracellular] ⇌ myo-Inositol [cytosol]

195. isopentenyl diphosphate(3-) transport (UF03345_TCM)
   isopentenyl diphosphate [cytosol] ⇌ isopentenyl diphosphate [mitochondrion]

196. L-leucine zwitterion export (UF03350_TCE)
   H+ [extracellular] + L-leucine zwitterion [extracellular] ⇌ H+ [cytosol] + L-leucine zwitterion [cytosol]

197. L-leucine zwitterion transport (UF03351_TCM)
   L-leucine zwitterion [cytosol] ⇌ L-leucine zwitterion [mitochondrion]

198. (S)-lactate export (UF03352_TCE)
   H+ [extracellular] + (S)-lactate [extracellular] ⇌ H+ [cytosol] + (S)-lactate [cytosol]

199. (S)-lactate transport (UF02967_TCX)
   (S)-lactate [cytosol] ⇌ (S)-lactate [peroxisome]

200. L-lysinium(1+) export (UF03353_TCE)
   H+ [extracellular] + L-lysinium [extracellular] ⇌ H+ [cytosol] + L-lysinium [cytosol]

201. Maltose export (UF03355_TCE)
   H+ [extracellular] + maltose [extracellular] ⇌ H+ [cytosol] + maltose [cytosol]

202. (R)-mandelate export (UF03357_TCE)
   (R)-mandelate [extracellular] ⇌ (R)-mandelate [cytosol]

203. (S)-mandelate export (UF03358_TCE)
   (S)-mandelate [extracellular] ⇌ (S)-mandelate [cytosol]

204. D-Mannose export (UF03359_TCE)
   D-mannose [extracellular] ⇌ D-mannose [cytosol]

205. D-Mannose export (UF03360_TCE)
   H+ [extracellular] + D-mannose [extracellular] ⇌ H+ [cytosol] + D-mannose [cytosol]

206. Methanol export (UF03363_TCE)
   methanol [extracellular] ⇌ methanol [cytosol]

207. N-methylethanolamine export (UF03364_TCE)
   N-methylethanolamine [extracellular] ⇌ N-methylethanolamine [cytosol]

208. L-methionine zwitterion export (UF03366_TCE)
   H+ [extracellular] + L-methionine zwitterion [extracellular] ⇌ H+ [cytosol] + L-methionine zwitterion [cytosol]

209. L-methionine zwitterion transport (UF02999_TCM)
   L-methionine zwitterion [cytosol] ⇌ L-methionine zwitterion [mitochondrion]

210. (S)-methylmalonate semialdehyde(1-) export (UF03368_TCE)
   (S)-methylmalonate semialdehyde [extracellular] ⇌ (S)-methylmalonate semialdehyde [cytosol]

211. Malonate semialdehyde(1-) export (UF03371_TCE)
   malonate semialdehyde [extracellular] ⇌ malonate semialdehyde [cytosol]

212. 2-methylbutyrate export (UF03372_TCE)
   2-methylbutyrate [cytosol] + H+ [cytosol] ⇌ 2-methylbutyrate [extracellular] + H+ [extracellular]

213. nitrite export (UF03374_TCE)
   nitrite [extracellular] ⇌ nitrite [cytosol]

214. Ammonium export (UF03376_TCE)
   ammonium [extracellular] ⇌ ammonium [cytosol]

215. Ammonium transport (UF03376_TCM)
   ammonium [cytosol] ⇌ ammonium [mitochondrion]

216. dioxygen export (UF03382_TCE)
   dioxygen [extracellular] ⇌ dioxygen [cytosol]

217. dioxygen transport (UF03382_TCM)
   dioxygen [cytosol] ⇌ dioxygen [mitochondrion]

218. dioxygen transport (UF03382_TCR)
   dioxygen [cytosol] ⇌ dioxygen [endoplasmic reticulum]

219. dioxygen transport (UF03382_TCX)
   dioxygen [cytosol] ⇌ dioxygen [peroxisome]

220. oxaloacetate(2-) export (UF03384_TCE)
   H+ [cytosol] + oxaloacetate(2-) [cytosol] ⇌ H+ [extracellular] + oxaloacetate(2-) [extracellular]

221. oxaloacetate(2-) transport (UF03384_TCM)
   H+ [cytosol] + oxaloacetate(2-) [cytosol] ⇌ H+ [mitochondrion] + oxaloacetate(2-) [mitochondrion]

222. L-ornithinium(1+) export (UF03387_TCE)
   H+ [extracellular] + L-ornithinium(1+) [extracellular] ⇌ H+ [cytosol] + L-ornithinium(1+) [cytosol]

223. L-ornithinium(1+) transport (UF03387_TCM)
   H+ [cytosol] + L-ornithinium(1+) [mitochondrion] ⇌ H+ [mitochondrion] + L-ornithinium(1+) [cytosol]

224. oxalate(2-) export (UF03389_TCE)
   H+ [extracellular] + oxalate(2-) [extracellular] ⇌ H+ [cytosol] + oxalate(2-) [cytosol]

225. Phenylacetaldehyde export (UF03390_TCE)
   phenylacetaldehyde [cytosol] ⇌ phenylacetaldehyde [extracellular]

226. adenosine 3'.5'-bismonophosphate(4-) export (UF03395_TCE)
   adenosine 3',5'-bismonophosphate(4-) [extracellular] ⇌ adenosine 3',5'-bismonophosphate(4-) [cytosol]

227. adenosine 3'.5'-bismonophosphate(4-) transport (UF03395_TCM)
   adenosine 3',5'-bismonophosphate(4-) [cytosol] ⇌ adenosine 3',5'-bismonophosphate(4-) [mitochondrion]

228. phosphatidate(2-) transport (UF03396_TCM)
   phosphatidate [cytosol] ⇌ phosphatidate [mitochondrion]

229. (S)-3-Hydroxyisobutyrate transport (UF03398_TCE)
   (S)-3-hydroxyisobutyrate [cytosol] ⇌ (S)-3-hydroxyisobutyrate [extracellular]

230. tetrahydropteroyltri-L-glutamate(4-) transport (UF03401_TCE)
   tetrahydropteroyltri-L-glutamate(4-) [cytosol] ⇌ tetrahydropteroyltri-L-glutamate(4-) [extracellular]

231. O-propanoylcarnitine transport (UF03403_TCX)
   O-propanoylcarnitine [peroxisome] → O-propanoylcarnitine [cytosol]

232. all-trans-pentaprenyl diphosphate(3-) transport (UF03405_TCM)
   all-trans-pentaprenyl diphosphate(3-) [cytosol] ⇌ all-trans-pentaprenyl diphosphate(3-) [mitochondrion]

233. phosphonatoenolpyruvate export (UF03406_TCE)
   H+ [extracellular] + phosphonatoenolpyruvate [extracellular] ⇌ H+ [cytosol] + phosphonatoenolpyruvate [cytosol]

234. phosphatidylethanolamine zwitterion transport (UF03407_TCM)
   phosphatidylethanolamine zwitterion [cytosol] ⇌ phosphatidylethanolamine zwitterion [mitochondrion]

235. phenylglyoxylate export (UF03409_TCE)
   phenylglyoxylate [extracellular] ⇌ phenylglyoxylate [cytosol]

236. L-phenylalanine zwitterion export (UF03411_TCE)
   H+ [extracellular] + L-phenylalanine zwitterion [extracellular] ⇌ H+ [cytosol] + L-phenylalanine zwitterion [cytosol]

237. keto-phenylpyruvate export (UF03412_TCE)
   H+ [extracellular] + keto-phenylpyruvate [extracellular] ⇌ H+ [cytosol] + keto-phenylpyruvate [cytosol]

238. hydrogenphosphate export (UF03416_TCE)
   H+ [extracellular] + phosphate [extracellular] ⇌ H+ [cytosol] + phosphate [cytosol]

239. hydrogenphosphate transport (UF03416_TCM)
   H+ [cytosol] + phosphate [cytosol] ⇌ H+ [mitochondrion] + phosphate [mitochondrion]

240. (R)-pantothenate export (UF03417_TCE)
   H+ [extracellular] + (R)-pantothenate [extracellular] ⇌ H+ [cytosol] + (R)-pantothenate [cytosol]

241. propionate export (UF03419_TCE)
   H+ [extracellular] + propionate [cytosol] ⇌ H+ [cytosol] + propionate [extracellular]

242. propionate export (UF03420_TCE)
   propionate [cytosol] ⇌ propionate [extracellular]

243. propionate transport (UF03419_TCM)
   H+ [cytosol] + propionate [cytosol] ⇌ H+ [mitochondrion] + propionate [mitochondrion]

244. propionate transport (UF03420_TCM)
   propionate [cytosol] ⇌ propionate [mitochondrion]

245. L-proline zwitterion export (UF03423_TCE)
   H+ [extracellular] + L-proline zwitterion [extracellular] ⇌ H+ [cytosol] + L-proline zwitterion [cytosol]

246. L-proline zwitterion transport (UF03424_TCM)
   L-proline zwitterion [cytosol] ⇌ L-proline zwitterion [mitochondrion]

247. 3-sn-phosphatidyl-L-serine(1-) transport (UF03425_TCM)
   H+ [cytosol] + 3-sn-phosphatidyl-L-serine(1-) [cytosol] ⇌ H+ [mitochondrion] + 3-sn-phosphatidyl-L-serine(1-) [mitochondrion]

248. Pyruvate export (UF03432_TCE)
   H+ [cytosol] + pyruvate [cytosol] ⇌ H+ [extracellular] + pyruvate [extracellular]

249. Pyruvate transport (UF03432_TCM)
   H+ [cytosol] + pyruvate [cytosol] ⇌ H+ [mitochondrion] + pyruvate [mitochondrion]

250. Pyruvate transport (UF03432_TCX)
   H+ [cytosol] + pyruvate [cytosol] ⇌ H+ [peroxisome] + pyruvate [peroxisome]

251. D-ribitol export (UF03436_TCE)
   D-ribitol [extracellular] ⇌ D-ribitol [cytosol]

252. D-ribitol export (UF03437_TCE)
   H+ [extracellular] + D-ribitol [extracellular] ⇌ H+ [cytosol] + D-ribitol [cytosol]

253. NADP(3-) transport (UF03439_TCR)
   NADP(3-) [cytosol] ⇌ NADP(3-) [endoplasmic reticulum]

254. NADPH(4-) transport (UF03441_TCR)
   NADPH(4-) [cytosol] ⇌ NADPH(4-) [endoplasmic reticulum]

255. L-rhamnono-1.4-lactone export (UF03443_TCE)
   L-rhamnono-1,4-lactone [extracellular] ⇌ L-rhamnono-1,4-lactone [cytosol]

256. L-rhamnonate export (UF03444_TCE)
   L-rhamnonate [extracellular] ⇌ L-rhamnonate [cytosol]

257. riboflavin(1-) export (UF03445_TCE)
   H+ [extracellular] + riboflavin(1-) [extracellular] ⇌ H+ [cytosol] + riboflavin(1-) [cytosol]

258. D-Ribose export (UF03446_TCE)
   D-ribose [extracellular] ⇌ D-ribose [cytosol]

259. N-Ribosylnicotinamide export (UF03448_TCE)
   N-ribosylnicotinamide [extracellular] ⇌ N-ribosylnicotinamide [cytosol]

260. Salicin export (UF03449_TCE)
   salicin [extracellular] ⇌ salicin [cytosol]

261. sarcosine zwitterion export (UF03450_TCE)
   sarcosine zwitterion [extracellular] ⇌ sarcosine zwitterion [cytosol]

262. D-sorbitol export (UF03451_TCE)
   D-sorbitol [extracellular] ⇌ D-sorbitol [cytosol]

263. D-sorbitol export (UF03452_TCE)
   H+ [extracellular] + D-sorbitol [extracellular] ⇌ H+ [cytosol] + D-sorbitol [cytosol]

264. L-serine zwitterion export (UF03453_TCE)
   H+ [extracellular] + L-serine zwitterion [extracellular] ⇌ H+ [cytosol] + L-serine zwitterion [cytosol]

265. L-serine zwitterion transport (UF03454_TCM)
   L-serine zwitterion [cytosol] ⇌ L-serine zwitterion [mitochondrion]

266. Geranylgeranyl diphosphate export (UF03564_TCE)
   geranylgeranyl diphosphate(3-) [cytosol] ⇌ geranylgeranyl diphosphate(3-) [extracellular]

267. L-sorbopyranose export (UF03462_TCE)
   L-sorbopyranose [extracellular] ⇌ L-sorbopyranose [cytosol]

268. L-sorbopyranose export (UF03463_TCE)
   H+ [extracellular] + L-sorbopyranose [extracellular] ⇌ H+ [cytosol] + L-sorbopyranose [cytosol]

269. succinicate semialdehyde(1-) export (UF03470_TCE)
   succinicate semialdehyde(1-) [extracellular] ⇌ succinicate semialdehyde(1-) [cytosol]

270. succinicate semialdehyde(1-) transport (UF03470_TCM)
   succinicate semialdehyde(1-) [cytosol] ⇌ succinicate semialdehyde(1-) [mitochondrion]

271. hydrogen export (UF03474_TCE)
   H+ [cytosol] ⇌ H+ [extracellular]

272. hydrogen transport (UF03474_TCN)
   H+ [nucleus] ⇌ H+ [cytosol]

273. hydrogen transport (UF03474_TCR)
   H+ [cytosol] ⇌ H+ [endoplasmic reticulum]

274. hydrogen transport (UF03474_TCX)
   H+ [cytosol] ⇌ H+ [peroxisome]

275. Thymidine export (UF03476_TCE)
   H+ [extracellular] + thymidine [extracellular] ⇌ H+ [cytosol] + thymidine [cytosol]

276. thiamine(1+) export (UF03477_TCE)
   thiamine(1+) [extracellular] ⇌ thiamine(1+) [cytosol]

277. L-threonine zwitterion export (UF03478_TCE)
   H+ [extracellular] + L-threonine zwitterion [extracellular] ⇌ H+ [cytosol] + L-threonine zwitterion [cytosol]

278. alpha.alpha-trehalose export (UF03483_TCE)
   H+ [extracellular] + alpha,alpha-trehalose [extracellular] ⇌ H+ [cytosol] + alpha,alpha-trehalose [cytosol]

279. alpha.alpha-trehalose export (UF03484_TCE)
   alpha,alpha-trehalose [extracellular] ⇌ alpha,alpha-trehalose [cytosol]

280. L-tryptophan zwitterion export (UF03485_TCE)
   H+ [extracellular] + L-tryptophan zwitterion [extracellular] ⇌ H+ [cytosol] + L-tryptophan zwitterion [cytosol]

281. 2-(4-hydroxyphenyl)ethanol export (UF03487_TCE)
   2-(4-hydroxyphenyl)ethanol [cytosol] ⇌ 2-(4-hydroxyphenyl)ethanol [extracellular]

282. L-tyrosine zwitterion export (UF03488_TCE)
   H+ [extracellular] + L-tyrosine zwitterion [extracellular] ⇌ H+ [cytosol] + L-tyrosine zwitterion [cytosol]

283. UMP(2-) export (UF03489_TCE)
   H+ [extracellular] + UMP(2-) [extracellular] ⇌ H+ [cytosol] + UMP(2-) [cytosol]

284. UTP(4-) transport (UF03494_TCM)
   2 H+ [cytosol] + UMP(2-) [mitochondrion] + UTP(4-) [cytosol] ⇌ 2 H+ [mitochondrion] + UMP(2-) [cytosol] + UTP(4-) [mitochondrion]

285. Uracil export (UF03490_TCE)
   H+ [extracellular] + Uracil [extracellular] ⇌ H+ [cytosol] + uracil [cytosol]

286. Uridine export (UF03493_TCE)
   H+ [extracellular] + uridine [extracellular] ⇌ H+ [cytosol] + uridine [cytosol]

287. L-valine zwitterion export (UF03496_TCE)
   L-valine zwitterion [extracellular] ⇌ L-valine zwitterion [cytosol]

288. vanillate export (UF03497_TCE)
   vanillate [extracellular] ⇌ vanillate [cytosol]

289. vanillate transport (UF03497_TCM)
   vanillate [cytosol] ⇌ vanillate [mitochondrion]

290. 9H-xanthine export (UF03501_TCE)
   H+ [extracellular] + 9H-xanthine [extracellular] ⇌ H+ [cytosol] + 9H-xanthine [cytosol]

291. Xanthosine export (UF03502_TCE)
   H+ [extracellular] + xanthosine [extracellular] ⇌ H+ [cytosol] + xanthosine [cytosol]

292. Xylitol export (UF03504_TCE)
   xylitol [extracellular] ⇌ xylitol [cytosol]

293. D-Xylulose export (UF03505_TCE)
   D-xylulose [extracellular] ⇌ D-xylulose [cytosol]

294. zymosterol export (UF03507_TCE)
   zymosterol [extracellular] ⇌ zymosterol [cytosol]

295. zymosterol transport (UF03507_TCR)
   zymosterol [endoplasmic reticulum] ⇌ zymosterol [cytosol]

296. 2-Deoxy-D-ribose 5-phosphate export (UF03508_TCE)
   2-deoxy-D-ribose 5-phosphate [cytosol] → 2-deoxy-D-ribose 5-phosphate [extracellular]

297. O-phosphonato-L-serine export (UF03512_TCE)
   O-phosphonato-L-serine [cytosol] → O-phosphonato-L-serine [extracellular]

298. alpha-D-glucose 1-phosphate(2-) export (UF03521_TCE)
   alpha-D-glucose 1-phosphate(2-) [cytosol] → alpha-D-glucose 1-phosphate(2-) [extracellular]

299. alpha-D-mannose 6-phosphate(2-) export (UF03524_TCE)
   alpha-D-mannose 6-phosphate(2-) [cytosol] → alpha-D-mannose 6-phosphate(2-) [extracellular]

300. diphosphate(3-) transport (UF03526_TCX)
   diphosphate(3-) [peroxisome] ⇌ diphosphate(3-) [cytosol]

301. diphosphate(3-) export (UF03526_TCE)
   diphosphate(3-) [cytosol] → diphosphate(3-) [extracellular]

302. hexadecanal export (UF03528_TCE)
   hexadecanal [cytosol] → hexadecanal [extracellular]

303. N-acetyl-L-glutamate(2-) transport (UF03533_TCM)
   N-acetyl-L-glutamate(2-) [mitochondrion] → N-acetyl-L-glutamate(2-) [cytosol]

304. N-acetyl-L-glutamate(2-) export (UF03533_TCE)
   N-acetyl-L-glutamate(2-) [cytosol] → N-acetyl-L-glutamate(2-) [extracellular]

305. 4-Coumarate export (UF03565_TCE)
   trans-4-coumarate(1-) [cytosol] ⇌ trans-4-coumarate(1-) [extracellular]

306. D-Mannitol export (UF03369_TCE)
   H+ [extracellular] + D-mannitol [extracellular] ⇌ H+ [cytosol] + D-mannitol [cytosol]

307. D-Mannitol export (UF03370_TCE)
   D-mannitol [cytosol] ⇌ D-mannitol [extracellular]